Purine metabolism in Orientia tsutsugamushi str. Boryong
Subsystem of 357244.4 (emmamglass/PATHGENN), a genome-scale metabolic model of Orientia tsutsugamushi str. Boryong. It holds 35 reactions and 41 genes.
The model file names no subsystems; reactions are grouped by the subsystem or pathway that their identifiers have in BiGG, VMH, KEGG or MetaCyc, so a group may be only a fragment of its pathway.
Identifiers like bof:FQV39_14950 are KEGG genes, often of other species, which seem to stand in for this genome's matching genes.

- ATP → H+ + cAMP + PPi in the cytosol. Adenylate Cyclase, Nucleus (EC 4.6.1.1), encoded by bof:FQV39_14950 or ter:Tery_3412 or lep:Lepto7376_4199 or rua:D1823_00010.
- GTP → cGMP + PPi + H+ in the cytosol. Guanylate Cyclase, Nucleus (EC 4.6.1.1, 4.6.1.2), encoded by bof:FQV39_14950 or ter:Tery_3412 or lep:Lepto7376_4199 or rua:D1823_00010.
- XTP + H2O → XMP + PPi + 2 H+ in the cytosol. XTP pyrophosphohydrolase (EC 3.6.1.-, 3.6.1.19, 3.6.1.66), encoded by cst:CLOST_0588.
- H2O + XMP → Xanthosine + Phosphate in the cytosol. Xanthosine 5'-Phosphate Phosphohydrolase (EC 3.1.3.5), encoded by hip:CGSHiEE_04680.
- H2O + GTP → GMP + PPi + 2 H+ in the cytosol. GTP diphosphohydrolase (diphosphate-forming) (EC 3.6.1.19, 3.6.1.8), encoded by cst:CLOST_0588.
- ATP + H+ + GMP ⇌ ADP + GDP in the cytosol. Guanylate Kinase (EC 2.7.4.8), encoded by ots:OTBS_0788.
- H2O + GMP ⇌ Guanosine + Phosphate in the cytosol. 5'-AMP nucleotidase (EC 3.1.3.5), encoded by hip:CGSHiEE_04680.
- L-Aspartate + 5'-Phosphoribosyl-4-carboxy-5-aminoimidazole + ATP → SAICAR + ADP + Phosphate + 2 H+ in the cytosol. Phosphoribosylaminoimidazole-Succinocarboxamide Synthetase (EC 6.3.2.6), encoded by ots:OTBS_0388.
- APS + PPi → Sulfate + ATP in the cytosol. Sulfate Adenylyltransferase (EC 2.7.7.4), encoded by rter:IDM49_05390 or cad:Curi_c25190 or gfe:Gferi_06085 or tmo:TMO_0687.
- H2O + ATP → ADP + Phosphate + H+ in the cytosol. 3.6.4.9-RXN (EC 3.6.1.15, 3.6.1.3, 3.6.1.5), encoded by saci:Sinac_7086.
- IDP + ATP ⇌ ADP + ITP in the cytosol. ATP:IDP phosphotransferase (EC 2.7.4.6), encoded by ots:OTBS_1862.
- ITP + H2O → IMP + PPi + 2 H+ in the cytosol. Inosine 5'-triphosphate pyrophosphohydrolase (EC 3.6.1.-, 3.6.1.19, 3.6.1.8), encoded by cst:CLOST_0588.
- H2O + IMP ⇌ Inosine + Phosphate in the cytosol. 5'-AMP nucleotidase (EC 3.1.3.5, 3.1.3.99), encoded by hip:CGSHiEE_04680.
- →. ATP:ADP phosphatransferase, encoded by ots:OTBS_1862. Closed in the default model.
- ATP + GDP ⇌ ADP + GTP in the cytosol. Gdp Phosphotransferase (EC 2.7.4.6), encoded by ots:OTBS_1862.
- dIDP + ATP ⇌ dITP + ADP in the cytosol. Atp:Didp Phosphotransferase (EC 2.7.4.6), encoded by ots:OTBS_1862.
- dITP + H2O → dIMP + PPi + 2 H+ in the cytosol. 2'-Deoxyinosine-5'-triphosphate pyrophosphohydrolase (EC 3.6.1.-, 3.6.1.19), encoded by cst:CLOST_0588.
- GDP + trdrd ⇌ H2O + dGDP + trdox in the cytosol. 2'-Deoxyguanosine 5'-diphosphate:oxidized-thioredoxin (EC 1.17.4.1), encoded by ots:OTBS_0026 or ots:OTBS_0027.
- ATP + H+ + dGMP ⇌ dGDP + ADP in the cytosol. Dgmp Phosphotransferase (EC 2.7.4.12, 2.7.4.8), encoded by ots:OTBS_0788.
- ATP + dGDP ⇌ ADP + dGTP in the cytosol. Dgdp Phosphotransferase (EC 2.7.4.6), encoded by ots:OTBS_1862.
- dGTP + H2O → dGMP + PPi + 2 H+ in the cytosol. 2'-Deoxyguanosine 5'-triphosphate diphosphohydrolase (EC 3.6.1.-, 3.6.1.19), encoded by cst:CLOST_0588.
- H2O + dGMP → Deoxyguanosine + Phosphate in the cytosol. 2'-Deoxyguanosine 5'-monophosphate phosphohydrolase (EC 3.1.3.5), encoded by hip:CGSHiEE_04680.
- ADP + trdrd ⇌ H2O + dADP + trdox in the cytosol. 2'-Deoxyadenosine 5'-diphosphate:oxidized-thioredoxin (EC 1.17.4.1), encoded by ots:OTBS_0026 or ots:OTBS_0027.
- dADP + ATP ⇌ dATP + ADP in the cytosol. Dadp Phosphotransferase (EC 2.7.4.6), encoded by ots:OTBS_1862.
- dAMP + ATP + H+ ⇌ ADP + dADP in the cytosol. Atp:Damp Phosphotransferase (EC 2.7.4.11, 2.7.4.3), encoded by ots:OTBS_0356.
- ATP + GTP ⇌ Guanosine 5'-triphosphate,3'-diphosphate + AMP + 2 H+ in the cytosol. Gtp Diphosphokinase (EC 2.7.6.5), encoded by ptc:phytr_1900 or ots:OTBS_0919.
- H2O + Guanosine 5'-triphosphate,3'-diphosphate → Phosphate + H+ + Guanosine 3',5'-bis(diphosphate) in the cytosol. Guanosine-5'-Triphosphate,3'-Diphosphate Pyrophosphatase (EC 3.6.1.11, 3.6.1.40), encoded by ots:OTBS_0465.
- Guanosine 3',5'-bis(diphosphate) + H2O → GDP + PPi in the cytosol. Guanosine-3',5'-bis(diphosphate) 3'-pyrophosphohydrolase (EC 3.1.7.2), encoded by ots:OTBS_2085 or ots:OTBS_1659 or ots:OTBS_1974 or ott:OTT_1762 or ptc:phytr_1900 or ott:OTT_1221 or ots:OTBS_0962 or ots:OTBS_0800 or ots:OTBS_1936 or ots:OTBS_1745 or ots:OTBS_1074 or ots:OTBS_0089 or ott:OTT_0882 or ots:OTBS_0040 or ott:OTT_1649 or ots:OTBS_0919 or ots:OTBS_0475 or ots:OTBS_0729 or ots:OTBS_1592 or ots:OTBS_0613 or ots:OTBS_0820.
- ATP + APS ⇌ 3-phosphoadenylylsulfate + ADP + H+ in the cytosol. Adenylylsulfate Kinase (EC 2.7.1.25), encoded by cad:Curi_c25190 or gfe:Gferi_06085 or tmo:TMO_0687.
- Guanine + H2O + H+ → XAN + NH3 in the cytosol. Guanine Deaminase (EC 3.5.4.3), encoded by rru:Rru_A0650.
- ATP + APS → AppppA + Sulfate + H+ in the cytosol. APS:ATP adenylyltransferase (EC 2.7.7.53), encoded by cef:CE0265.
- ATP + ADP → Phosphate + H+ + AppppA in the cytosol. ADP:ATP adenylyltransferase (EC 2.7.7.53), encoded by cef:CE0265.
- ATP + AMP + H+ ⇌ 2 ADP in the cytosol. Adenylokinase (EC 2.7.4.3), encoded by ots:OTBS_0356.
- H2O + AMP → Adenosine + Phosphate in the cytosol. 5'-Nucleotidase (EC 3.1.3.5), encoded by hip:CGSHiEE_04680.
- H2O + dAMP → Deoxyadenosine + Phosphate in the cytosol. 2'-Deoxyadenosine 5'-monophosphate phosphohydrolase (EC 3.1.3.5), encoded by hip:CGSHiEE_04680.